Pathway: Metabolic pathways - Shigella flexneri Shi06HN006 (serotype Yv) (part 3 of 10)
KEGG pathway sfs01100
Organism: Shigella flexneri Shi06HN006 (serotype Yv) (Prokaryotes > Bacteria > Enterobacteria > Shigella)
Projected from a reference pathway through KEGG orthologs, so not all of it need apply to this organism.

[Riboflavin biosynthesis, plants and bacteria, GTP => riboflavin/FMN/FAD (module M00125, complete in this genome)]
Step 2: 2,5-Diamino-6-(5-phospho-D-ribosylamino)pyrimidin-4(3H)-one <=> 5-Amino-6-(5'-phosphoribosylamino)uracil. 2,5-Diamino-6-(5-phospho-D-ribosylamino)pyrimidin-4(3H)-one + H2O <=> 5-Amino-6-(5'-phosphoribosylamino)uracil + Ammonia (R03459, EC 3.5.4.26). Catalysed by diaminohydroxyphosphoribosylaminopyrimidine deaminase / 5-amino-6-(5-phosphoribosylamino)uracil reductase: SFyv_0474.
Step 3: 5-Amino-6-(5'-phosphoribosylamino)uracil <=> 5-Amino-6-(5'-phospho-D-ribitylamino)uracil. 5-Amino-6-(5'-phospho-D-ribitylamino)uracil + NADP+ <=> 5-Amino-6-(5'-phosphoribosylamino)uracil + NADPH + H+ (R03458, EC 1.1.1.193). Catalysed by diaminohydroxyphosphoribosylaminopyrimidine deaminase / 5-amino-6-(5-phosphoribosylamino)uracil reductase: SFyv_0474.
Step 4: 5-Amino-6-(5'-phospho-D-ribitylamino)uracil <=> 5-Amino-6-(1-D-ribitylamino)uracil. 5-Amino-6-(5'-phospho-D-ribitylamino)uracil + H2O <=> 5-Amino-6-(1-D-ribitylamino)uracil + Orthophosphate (R07280, EC 3.1.3.104). Catalysed by FMN hydrolase / 5-amino-6-(5-phospho-D-ribitylamino)uracil phosphatase: SFyv_1122; FMN hydrolase / 5-amino-6-(5-phospho-D-ribitylamino)uracil phosphatase: SFyv_5612.
Step 5: New starting compound: D-Ribulose 5-phosphate <=> L-3,4-Dihydroxybutan-2-one 4-phosphate. D-Ribulose 5-phosphate <=> L-3,4-Dihydroxybutan-2-one 4-phosphate + Formate (R07281, EC 4.1.99.12). Catalysed by 3,4-dihydroxy 2-butanone 4-phosphate synthase: SFyv_4475.
Step 6: 5-Amino-6-(1-D-ribitylamino)uracil + L-3,4-Dihydroxybutan-2-one 4-phosphate <=> 6,7-Dimethyl-8-(D-ribityl)lumazine. 5-Amino-6-(1-D-ribitylamino)uracil + L-3,4-Dihydroxybutan-2-one 4-phosphate <=> 6,7-Dimethyl-8-(D-ribityl)lumazine + 2 H2O + Orthophosphate (R04457, EC 2.5.1.78). Catalysed by 6,7-dimethyl-8-ribityllumazine synthase: SFyv_0475.
Step 7: 6,7-Dimethyl-8-(D-ribityl)lumazine <=> Riboflavin. 2 6,7-Dimethyl-8-(D-ribityl)lumazine <=> Riboflavin + 5-Amino-6-(1-D-ribitylamino)uracil (R00066, EC 2.5.1.9). Catalysed by riboflavin synthase: SFyv_2478.
Step 8: Riboflavin <=> FMN. ATP + Riboflavin <=> ADP + FMN (R00549, EC 2.7.1.26). Catalysed by riboflavin kinase / FMN adenylyltransferase: SFyv_0030.
Step 9: FMN <=> FAD. ATP + FMN <=> Diphosphate + FAD (R00161, EC 2.7.7.2). Catalysed by riboflavin kinase / FMN adenylyltransferase: SFyv_0030.

[Menaquinone biosynthesis, chorismate (+ polyprenyl-PP) => menaquinol (module M00116, complete in this genome)]
Step 1: Chorismate <=> Isochorismate (R01717, EC 5.4.4.2). Catalysed by isochorismate synthase: SFyv_0699; menaquinone-specific isochorismate synthase: SFyv_3410.
Step 2: Isochorismate <=> 2-Succinyl-5-enolpyruvyl-6-hydroxy-3-cyclohexene-1-carboxylate. Isochorismate + 2-Oxoglutarate <=> 2-Succinyl-5-enolpyruvyl-6-hydroxy-3-cyclohexene-1-carboxylate + CO2 (R08165, EC 2.2.1.9). Catalysed by 2-succinyl-5-enolpyruvyl-6-hydroxy-3-cyclohexene-1-carboxylate synthase: SFyv_3409.
Step 3: 2-Succinyl-5-enolpyruvyl-6-hydroxy-3-cyclohexene-1-carboxylate <=> (1R,6R)-6-Hydroxy-2-succinylcyclohexa-2,4-diene-1-carboxylate. 2-Succinyl-5-enolpyruvyl-6-hydroxy-3-cyclohexene-1-carboxylate <=> (1R,6R)-6-Hydroxy-2-succinylcyclohexa-2,4-diene-1-carboxylate + Pyruvate (R08166, EC 4.2.99.20). Catalysed by 2-succinyl-6-hydroxy-2,4-cyclohexadiene-1-carboxylate synthase: SFyv_3407.
Step 4: (1R,6R)-6-Hydroxy-2-succinylcyclohexa-2,4-diene-1-carboxylate <=> 2-Succinylbenzoate. 2-Succinylbenzoate + H2O <=> (1R,6R)-6-Hydroxy-2-succinylcyclohexa-2,4-diene-1-carboxylate (R04031, EC 4.2.1.113). Catalysed by o-succinylbenzoate synthase: SFyv_3404.
Step 5: 2-Succinylbenzoate <=> 2-Succinylbenzoyl-CoA. ATP + 2-Succinylbenzoate + CoA <=> AMP + Diphosphate + 2-Succinylbenzoyl-CoA (R04030, EC 6.2.1.26). Catalysed by o-succinylbenzoate---CoA ligase: SFyv_3403.
Step 6: 2-Succinylbenzoyl-CoA <=> 1,4-Dihydroxy-2-naphthoyl-CoA. 2-Succinylbenzoyl-CoA <=> 1,4-Dihydroxy-2-naphthoyl-CoA + H2O (R07263, EC 4.1.3.36). Catalysed by naphthoate synthase: SFyv_3405.
Step 7: 1,4-Dihydroxy-2-naphthoyl-CoA <=> 1,4-Dihydroxy-2-naphthoate. 1,4-Dihydroxy-2-naphthoyl-CoA + H2O <=> 1,4-Dihydroxy-2-naphthoate + CoA (R07262, EC 3.1.2.28). Catalysed by 1,4-dihydroxy-2-naphthoyl-CoA hydrolase: SFyv_2514.
Step 8: 1,4-Dihydroxy-2-naphthoate + all-trans-Polyprenyl diphosphate <=> Demethylmenaquinol. all-trans-Polyprenyl diphosphate + 1,4-Dihydroxy-2-naphthoate <=> Demethylmenaquinol + Diphosphate + CO2 (R10757, EC 2.5.1.74). Catalysed by 1,4-dihydroxy-2-naphthoate polyprenyltransferase: SFyv_5794.
Step 9: Demethylmenaquinol <=> Menaquinol. Demethylmenaquinol + S-Adenosyl-L-methionine <=> Menaquinol + S-Adenosyl-L-homocysteine (R09736, EC 2.1.1.163). Catalysed by demethylmenaquinone methyltransferase / 2-methoxy-6-polyprenyl-1,4-benzoquinol methylase: SFyv_5643.

[Ubiquinone biosynthesis, prokaryotes, chorismate (+ polyprenyl-PP) => ubiquinol (module M00117, complete in this genome)]
Step 1: Chorismate <=> 4-Hydroxybenzoate. 4-Hydroxybenzoate + Pyruvate <=> Chorismate (R01302, EC 4.1.3.40). Catalysed by chorismate lyase: SFyv_6050.
Step 2: 4-Hydroxybenzoate + all-trans-Polyprenyl diphosphate <=> 4-Hydroxy-3-polyprenylbenzoate. all-trans-Polyprenyl diphosphate + 4-Hydroxybenzoate <=> 4-Hydroxy-3-polyprenylbenzoate + Diphosphate (R05000, EC 2.5.1.39). Catalysed by 4-hydroxybenzoate polyprenyltransferase: SFyv_6049.
Step 3: 4-Hydroxy-3-polyprenylbenzoate <=> 2-Polyprenylphenol. 2-Polyprenylphenol + CO2 <=> 4-Hydroxy-3-polyprenylbenzoate (R04985, EC 4.1.1.98). Catalysed by 4-hydroxy-3-polyprenylbenzoate decarboxylase: SFyv_5653; flavin prenyltransferase: SFyv_3467, SFyv_4008.
Step 4: 2-Polyprenylphenol <=> 2-Polyprenyl-6-hydroxyphenol. 2-Polyprenylphenol + NADPH + H+ + Oxygen <=> 2-Polyprenyl-6-hydroxyphenol + NADP+ + H2O (R08768, EC 1.14.13.240). Catalysed by 2-polyprenylphenol 6-hydroxylase: SFyv_4197.
Step 5: 2-Polyprenyl-6-hydroxyphenol <=> 2-Polyprenyl-6-methoxyphenol. 2-Polyprenyl-6-hydroxyphenol + S-Adenosyl-L-methionine <=> 2-Polyprenyl-6-methoxyphenol + S-Adenosyl-L-homocysteine (R08769, EC 2.1.1.222). Catalysed by 2-polyprenyl-6-hydroxyphenyl methylase / 3-demethylubiquinone-9 3-methyltransferase: SFyv_3361.
Step 6: 2-Polyprenyl-6-methoxyphenol <=> 2-Methoxy-6-all-trans-polyprenyl-1,4-benzoquinol. 2-Polyprenyl-6-methoxyphenol + Oxygen <=> 2-Methoxy-6-all-trans-polyprenyl-1,4-benzoquinol + H2O (R12658, EC 1.14.13.-). Catalysed by 2-octaprenyl-6-methoxyphenol hydroxylase: SFyv_4199.
Step 7: 2-Methoxy-6-all-trans-polyprenyl-1,4-benzoquinol <=> 5-Methoxy-2-methyl-3-(all-trans-polyprenyl)benzene-1,4-diol. S-Adenosyl-L-methionine + 2-Methoxy-6-all-trans-polyprenyl-1,4-benzoquinol <=> S-Adenosyl-L-homocysteine + 5-Methoxy-2-methyl-3-(all-trans-polyprenyl)benzene-1,4-diol (R09737, EC 2.1.1.201). Catalysed by demethylmenaquinone methyltransferase / 2-methoxy-6-polyprenyl-1,4-benzoquinol methylase: SFyv_5643.
Step 8: 5-Methoxy-2-methyl-3-(all-trans-polyprenyl)benzene-1,4-diol <=> 3-Demethylubiquinol. 5-Methoxy-2-methyl-3-(all-trans-polyprenyl)benzene-1,4-diol + Reduced acceptor + Oxygen <=> 3-Demethylubiquinol + Acceptor + H2O (R12067, EC 1.14.99.60). Catalysed by 3-demethoxyubiquinol 3-hydroxylase: SFyv_0882.
Step 9: 3-Demethylubiquinol <=> Ubiquinol. S-Adenosyl-L-methionine + 3-Demethylubiquinol <=> S-Adenosyl-L-homocysteine + Ubiquinol (R12657, EC 2.1.1.64). Catalysed by 2-polyprenyl-6-hydroxyphenyl methylase / 3-demethylubiquinone-9 3-methyltransferase: SFyv_3361.

[C5 isoprenoid biosynthesis, non-mevalonate pathway (module M00096, complete in this genome)]
Step 1: D-Glyceraldehyde 3-phosphate + Pyruvate <=> 1-Deoxy-D-xylulose 5-phosphate. Pyruvate + D-Glyceraldehyde 3-phosphate <=> 1-Deoxy-D-xylulose 5-phosphate + CO2 (R05636, EC 2.2.1.7). Catalysed by 1-deoxy-D-xylulose-5-phosphate synthase: SFyv_0480.
Step 2: 1-Deoxy-D-xylulose 5-phosphate <=> 2-C-Methyl-D-erythritol 4-phosphate. 2-C-Methyl-D-erythritol 4-phosphate + NADP+ <=> 1-Deoxy-D-xylulose 5-phosphate + NADPH + H+ (R05688, EC 1.1.1.267). Catalysed by 1-deoxy-D-xylulose-5-phosphate reductoisomerase: SFyv_0225.
Step 3: 2-C-Methyl-D-erythritol 4-phosphate <=> 4-(Cytidine 5'-diphospho)-2-C-methyl-D-erythritol. 2-C-Methyl-D-erythritol 4-phosphate + CTP <=> 4-(Cytidine 5'-diphospho)-2-C-methyl-D-erythritol + Diphosphate (R05633, EC 2.7.7.60). Catalysed by 2-C-methyl-D-erythritol 4-phosphate cytidylyltransferase: SFyv_4018.
Step 4: 4-(Cytidine 5'-diphospho)-2-C-methyl-D-erythritol <=> 2-Phospho-4-(cytidine 5'-diphospho)-2-C-methyl-D-erythritol. 4-(Cytidine 5'-diphospho)-2-C-methyl-D-erythritol + ATP <=> 2-Phospho-4-(cytidine 5'-diphospho)-2-C-methyl-D-erythritol + ADP (R05634, EC 2.7.1.148). Catalysed by 4-diphosphocytidyl-2-C-methyl-D-erythritol kinase: SFyv_1805.
Step 5: 2-Phospho-4-(cytidine 5'-diphospho)-2-C-methyl-D-erythritol <=> 2-C-Methyl-D-erythritol 2,4-cyclodiphosphate. 2-Phospho-4-(cytidine 5'-diphospho)-2-C-methyl-D-erythritol <=> 2-C-Methyl-D-erythritol 2,4-cyclodiphosphate + CMP (R05637, EC 4.6.1.12). Catalysed by 2-C-methyl-D-erythritol 2,4-cyclodiphosphate synthase: SFyv_4017.
Step 6: 2-C-Methyl-D-erythritol 2,4-cyclodiphosphate <=> 1-Hydroxy-2-methyl-2-butenyl 4-diphosphate. 2-C-Methyl-D-erythritol 2,4-cyclodiphosphate + 2 Reduced ferredoxin <=> 1-Hydroxy-2-methyl-2-butenyl 4-diphosphate + H2O + 2 Oxidized ferredoxin (R08689, EC 1.17.7.1). Catalysed by (E)-4-hydroxy-3-methylbut-2-enyl-diphosphate synthase: SFyv_3718. Alternatively: 1-Hydroxy-2-methyl-2-butenyl 4-diphosphate + H2O + Oxidized flavodoxin <=> 2-C-Methyl-D-erythritol 2,4-cyclodiphosphate + Reduced flavodoxin (R10859, EC 1.17.7.3). Catalysed by (E)-4-hydroxy-3-methylbut-2-enyl-diphosphate synthase: SFyv_3718.
Step 7: 1-Hydroxy-2-methyl-2-butenyl 4-diphosphate <=> Isopentenyl diphosphate. 1-Hydroxy-2-methyl-2-butenyl 4-diphosphate + 2 Reduced ferredoxin + 2 H+ <=> Isopentenyl diphosphate + 2 Oxidized ferredoxin + H2O (R05884, EC 1.17.7.4). Catalysed by 4-hydroxy-3-methylbut-2-en-1-yl diphosphate reductase: SFyv_0035.
Step 8: Isopentenyl diphosphate <=> Dimethylallyl diphosphate (R01123, EC 5.3.3.2). Catalysed by isopentenyl-diphosphate Delta-isomerase: SFyv_4171.

[Thiamine biosynthesis, prokaryotes, AIR (+ DXP/tyrosine) => TMP/TPP (module M00127, complete in this genome)]
Step 1: Sulfur-carrier protein <=> Adenylyl-[sulfur-carrier protein]. Sulfur-carrier protein + ATP <=> Adenylyl-[sulfur-carrier protein] + Diphosphate (R07459, EC 2.7.7.73). Catalysed by sulfur carrier protein ThiS adenylyltransferase: SFyv_5888.
Step 2: Adenylyl-[sulfur-carrier protein] <=> Thiocarboxy-[sulfur-carrier protein]. [Enzyme]-S-sulfanylcysteine + Adenylyl-[sulfur-carrier protein] + Reduced acceptor <=> AMP + Thiocarboxy-[sulfur-carrier protein] + [Enzyme]-cysteine + Acceptor (R07461, EC 2.8.1.4). Catalysed by tRNA uracil 4-sulfurtransferase: SFyv_0484.
Step 3: New starting compound: L-Tyrosine <=> Iminoglycine. L-Tyrosine + S-Adenosyl-L-methionine + Reduced acceptor <=> Iminoglycine + 4-Cresol + 5'-Deoxyadenosine + L-Methionine + Acceptor (R10246, EC 4.1.99.19). Catalysed by 2-iminoacetate synthase: SFyv_5885.
Step 4: 1-Deoxy-D-xylulose 5-phosphate + Iminoglycine + Thiocarboxy-[sulfur-carrier protein] <=> 2-[(2R,5Z)-2-Carboxy-4-methylthiazol-5(2H)-ylidene]ethyl phosphate. 1-Deoxy-D-xylulose 5-phosphate + Iminoglycine + Thiocarboxy-[sulfur-carrier protein] <=> 2-[(2R,5Z)-2-Carboxy-4-methylthiazol-5(2H)-ylidene]ethyl phosphate + Sulfur-carrier protein + 2 H2O (R10247, EC 2.8.1.10). Catalysed by thiazole synthase: SFyv_5886.
Step 5: 2-[(2R,5Z)-2-Carboxy-4-methylthiazol-5(2H)-ylidene]ethyl phosphate <=> 2-(2-Carboxy-4-methylthiazol-5-yl)ethyl phosphate. Reaction R09977. No gene is listed for this step.
Step 6: New starting compound: Aminoimidazole ribotide <=> 4-Amino-2-methyl-5-(phosphooxymethyl)pyrimidine. Aminoimidazole ribotide + S-Adenosyl-L-methionine <=> 4-Amino-2-methyl-5-(phosphooxymethyl)pyrimidine + 5'-Deoxyadenosine + L-Methionine + Formate + CO (R03472, EC 4.1.99.17). Catalysed by phosphomethylpyrimidine synthase: SFyv_5891.
Step 7: 4-Amino-2-methyl-5-(phosphooxymethyl)pyrimidine <=> 4-Amino-5-hydroxymethyl-2-methylpyrimidine diphosphate. ATP + 4-Amino-2-methyl-5-(phosphooxymethyl)pyrimidine <=> ADP + 4-Amino-5-hydroxymethyl-2-methylpyrimidine diphosphate (R04509, EC 2.7.4.7). Catalysed by hydroxymethylpyrimidine/phosphomethylpyrimidine kinase: SFyv_3129.
Step 8: 4-Amino-5-hydroxymethyl-2-methylpyrimidine diphosphate + 2-(2-Carboxy-4-methylthiazol-5-yl)ethyl phosphate <=> Thiamin monophosphate. 4-Amino-5-hydroxymethyl-2-methylpyrimidine diphosphate + 2-(2-Carboxy-4-methylthiazol-5-yl)ethyl phosphate <=> Thiamin monophosphate + Diphosphate + CO2 (R10712, EC 2.5.1.3). Catalysed by thiamine-phosphate pyrophosphorylase: SFyv_5889.
Step 9: Thiamin monophosphate <=> Thiamin diphosphate. ATP + Thiamin monophosphate <=> ADP + Thiamin diphosphate (R00617, EC 2.7.4.16). Catalysed by thiamine-monophosphate kinase: SFyv_0477.

[Deoxyribonucleotide biosynthesis, ADP/GDP/CDP/UDP => dATP/dGTP/dCTP/dUTP (module M00053, complete in this genome)]
Step 1: ADP <=> dADP. dADP + Thioredoxin disulfide + H2O <=> Thioredoxin + ADP (R02017, EC 1.17.4.1). Catalysed by ribonucleoside-diphosphate reductase alpha chain: SFyv_3370, SFyv_3917; ribonucleoside-diphosphate reductase beta chain: SFyv_3371, SFyv_3918.
Step 2: dADP <=> dATP. ATP + dADP <=> ADP + dATP (R01137, EC 2.7.4.6). Catalysed by nucleoside-diphosphate kinase: SFyv_3721.
Step 3: New starting compound: GDP <=> dGDP. dGDP + Thioredoxin disulfide + H2O <=> GDP + Thioredoxin (R02019, EC 1.17.4.1). Catalysed by ribonucleoside-diphosphate reductase alpha chain: SFyv_3370, SFyv_3917; ribonucleoside-diphosphate reductase beta chain: SFyv_3371, SFyv_3918.
Step 4: dGDP <=> dGTP. ATP + dGDP <=> ADP + dGTP (R01857, EC 2.7.4.6). Catalysed by nucleoside-diphosphate kinase: SFyv_3721.
Step 5: New starting compound: CDP <=> dCDP. dCDP + Thioredoxin disulfide + H2O <=> Thioredoxin + CDP (R02024, EC 1.17.4.1). Catalysed by ribonucleoside-diphosphate reductase alpha chain: SFyv_3370, SFyv_3917; ribonucleoside-diphosphate reductase beta chain: SFyv_3371, SFyv_3918.
Step 6: dCDP <=> dCTP. ATP + dCDP <=> ADP + dCTP (R02326, EC 2.7.4.6). Catalysed by nucleoside-diphosphate kinase: SFyv_3721.
Step 7: New starting compound: UDP <=> dUDP. dUDP + Thioredoxin disulfide + H2O <=> Thioredoxin + UDP (R02018, EC 1.17.4.1). Catalysed by ribonucleoside-diphosphate reductase alpha chain: SFyv_3370, SFyv_3917; ribonucleoside-diphosphate reductase beta chain: SFyv_3371, SFyv_3918.
Step 8: dUDP <=> dUTP. ATP + dUDP <=> ADP + dUTP (R02331, EC 2.7.4.6). Catalysed by nucleoside-diphosphate kinase: SFyv_3721.

[Gluconeogenesis, oxaloacetate => fructose-6P (module M00003, complete in this genome)]
Step 1: Oxaloacetate <=> Phosphoenolpyruvate. ATP + Oxaloacetate <=> ADP + Phosphoenolpyruvate + CO2 (R00341, EC 4.1.1.49). Catalysed by phosphoenolpyruvate carboxykinase (ATP): SFyv_4939.
Step 2: Phosphoenolpyruvate <=> 2-Phospho-D-glycerate. Reaction R00658 (SFyv_4055), as in step 9 of module M00001.
Step 3: 2-Phospho-D-glycerate <=> 3-Phospho-D-glycerate. Reaction R01518 (SFyv_0766, SFyv_5280, SFyv_6427), as in step 8 of module M00001.
Step 4: 3-Phospho-D-glycerate <=> 3-Phospho-D-glyceroyl phosphate. Reaction R01512 (SFyv_4221), as in step 7 of module M00001.
Step 5: 3-Phospho-D-glyceroyl phosphate <=> D-Glyceraldehyde 3-phosphate. Reaction R01061 (SFyv_2119, SFyv_2628), as in step 6 of module M00001.
Step 6: D-Glyceraldehyde 3-phosphate <=> Glycerone phosphate. Reaction R01015 (SFyv_5780), as in step 5 of module M00001.
Step 7: Glycerone phosphate + D-Glyceraldehyde 3-phosphate <=> D-Fructose 1,6-bisphosphate. Reaction R01068 (SFyv_4218, SFyv_3121), as in step 4 of module M00001.
Step 8: D-Fructose 1,6-bisphosphate <=> D-Fructose 6-phosphate. D-Fructose 1,6-bisphosphate + H2O <=> D-Fructose 6-phosphate + Orthophosphate (R00762, EC 3.1.3.11). Catalysed by fructose-1,6-bisphosphatase II: SFyv_4232, SFyv_5787; fructose-1,6-bisphosphatase I: SFyv_6185.

[Siroheme biosynthesis, glutamyl-tRNA => siroheme (module M00846, complete in this genome)]
Step 1: L-Glutamyl-tRNA(Glu) <=> (S)-4-Amino-5-oxopentanoate. Reaction R04109 (SFyv_1807), as in step 2 of module M00121.
Step 2: (S)-4-Amino-5-oxopentanoate <=> 5-Aminolevulinate. Reaction R02272 (SFyv_0198), as in step 3 of module M00121.
Step 3: 5-Aminolevulinate <=> Porphobilinogen. Reaction R00036 (SFyv_0342), as in step 4 of module M00121.
Step 4: Porphobilinogen <=> Hydroxymethylbilane. Reaction R00084 (SFyv_5598), as in step 5 of module M00121.
Step 5: Hydroxymethylbilane <=> Uroporphyrinogen III. Reaction R03165 (SFyv_5597), as in step 6 of module M00121.
Step 6: Uroporphyrinogen III <=> Precorrin 2. 2 S-Adenosyl-L-methionine + Uroporphyrinogen III <=> 2 S-Adenosyl-L-homocysteine + Precorrin 2 (R03194, EC 2.1.1.107). Catalysed by uroporphyrin-III C-methyltransferase / precorrin-2 dehydrogenase / sirohydrochlorin ferrochelatase: SFyv_4887; uroporphyrin-III C-methyltransferase: SFyv_5596.
Step 7: Precorrin 2 <=> Sirohydrochlorin. Precorrin 2 + NAD+ <=> Sirohydrochlorin + NADH + H+ (R03947, EC 1.3.1.76). Catalysed by uroporphyrin-III C-methyltransferase / precorrin-2 dehydrogenase / sirohydrochlorin ferrochelatase: SFyv_4887.
Step 8: Sirohydrochlorin <=> Siroheme. Siroheme + 2 H+ <=> Fe2+ + Sirohydrochlorin (R02864, EC 4.99.1.4). Catalysed by uroporphyrin-III C-methyltransferase / precorrin-2 dehydrogenase / sirohydrochlorin ferrochelatase: SFyv_4887.

[Ubiquinone biosynthesis, O2-independent, prokaryotes, chorismate (+ polyprenyl-PP) => ubiquinol (module M00989, complete in this genome)]
Step 1: Chorismate <=> 4-Hydroxybenzoate. Reaction R01302 (SFyv_6050), as in step 1 of module M00117.
Step 2: 4-Hydroxybenzoate + all-trans-Polyprenyl diphosphate <=> 4-Hydroxy-3-polyprenylbenzoate. Reaction R05000 (SFyv_6049), as in step 2 of module M00117.
Step 3: 4-Hydroxy-3-polyprenylbenzoate <=> 2-Polyprenylphenol. Reaction R04985 (SFyv_5653, SFyv_3467, SFyv_4008), as in step 3 of module M00117.
Step 4: 2-Polyprenylphenol <=> 2-Polyprenyl-6-hydroxyphenol. 2-Polyprenylphenol + Prephenate + Acceptor <=> 2-Polyprenyl-6-hydroxyphenol + Phenylpyruvate + CO2 + Reduced acceptor (R13439, EC 1.97.1.15). Catalysed by 2-(all-trans-polyprenyl)phenol 6-hydroxylase (prephenate) UbiU: SFyv_4641; 2-(all-trans-polyprenyl)phenol 6-hydroxylase (prephenate) UbiV: SFyv_4643.
Step 5: 2-Polyprenyl-6-hydroxyphenol <=> 2-Polyprenyl-6-methoxyphenol. Reaction R08769 (SFyv_3361), as in step 5 of module M00117.
Step 6: 2-Polyprenyl-6-methoxyphenol <=> 2-Methoxy-6-all-trans-polyprenyl-1,4-benzoquinol. 2-Polyprenyl-6-methoxyphenol + Prephenate + Acceptor <=> 2-Methoxy-6-all-trans-polyprenyl-1,4-benzoquinol + Phenylpyruvate + CO2 + Reduced acceptor (R13440, EC 1.97.1.15). Catalysed by 2-(all-trans-polyprenyl)phenol 6-hydroxylase (prephenate) UbiU: SFyv_4641; 2-(all-trans-polyprenyl)phenol 6-hydroxylase (prephenate) UbiV: SFyv_4643.
Step 7: 2-Methoxy-6-all-trans-polyprenyl-1,4-benzoquinol <=> 5-Methoxy-2-methyl-3-(all-trans-polyprenyl)benzene-1,4-diol. Reaction R09737 (SFyv_5643), as in step 7 of module M00117.
Step 8: 5-Methoxy-2-methyl-3-(all-trans-polyprenyl)benzene-1,4-diol <=> 3-Demethylubiquinol. 5-Methoxy-2-methyl-3-(all-trans-polyprenyl)benzene-1,4-diol + Prephenate + Acceptor <=> 3-Demethylubiquinol + Phenylpyruvate + CO2 + Reduced acceptor (R13441, EC 1.97.1.15). Catalysed by 2-(all-trans-polyprenyl)phenol 6-hydroxylase (prephenate) UbiU: SFyv_4641; 2-(all-trans-polyprenyl)phenol 6-hydroxylase (prephenate) UbiV: SFyv_4643.
Step 9: 3-Demethylubiquinol <=> Ubiquinol. Reaction R12657 (SFyv_3361), as in step 9 of module M00117.

[PreQ1 biosynthesis, GTP => 7-Aminomethyl-7-deazaguanine (module M00988, complete in this genome)]
Step 1: GTP <=> Formamidopyrimidine nucleoside triphosphate. Reaction R00428 (SFyv_3250), as in step 1 of module M00126.
Step 2: Formamidopyrimidine nucleoside triphosphate <=> 2,5-Diaminopyrimidine nucleoside triphosphate. Reaction R05046 (SFyv_3250), as in step 2 of module M00126.
Step 3: 2,5-Diaminopyrimidine nucleoside triphosphate <=> 2,5-Diamino-6-(5'-triphosphoryl-3',4'-trihydroxy-2'-oxopentyl)-amino-4-oxopyrimidine. Reaction R05048 (SFyv_3250), as in step 3 of module M00126.
Step 4: 2,5-Diamino-6-(5'-triphosphoryl-3',4'-trihydroxy-2'-oxopentyl)-amino-4-oxopyrimidine <=> 7,8-Dihydroneopterin 3'-triphosphate. Reaction R04639 (SFyv_3250), as in step 4 of module M00126.
Step 5: 7,8-Dihydroneopterin 3'-triphosphate <=> 6-Carboxy-5,6,7,8-tetrahydropterin. 7,8-Dihydroneopterin 3'-triphosphate + H2O <=> 6-Carboxy-5,6,7,8-tetrahydropterin + Acetaldehyde + Triphosphate (R09959, EC 4.1.2.50). Catalysed by 6-pyruvoyltetrahydropterin/6-carboxytetrahydropterin synthase: SFyv_4032.
Step 6: 6-Carboxy-5,6,7,8-tetrahydropterin <=> 7-Carboxy-7-carbaguanine. 6-Carboxy-5,6,7,8-tetrahydropterin <=> 7-Carboxy-7-carbaguanine + Ammonia (R10002, EC 4.3.99.3). Catalysed by 7-carboxy-7-deazaguanine synthase: SFyv_4046.
Step 7: 7-Carboxy-7-carbaguanine <=> 7-Cyano-7-carbaguanine. 2 ATP + Ammonia + 7-Carboxy-7-carbaguanine <=> 2 AMP + 2 Diphosphate + 7-Cyano-7-carbaguanine (R09978, EC 6.3.4.20). Catalysed by 7-cyano-7-deazaguanine synthase: SFyv_0530.
Step 8: 7-Cyano-7-carbaguanine <=> 7-Aminomethyl-7-carbaguanine. 7-Aminomethyl-7-carbaguanine + 2 NADP+ <=> 7-Cyano-7-carbaguanine + 2 NADPH + 2 H+ (R07605, EC 1.7.1.13). Catalysed by 7-cyano-7-deazaguanine reductase: SFyv_4071.

[Shikimate pathway, phosphoenolpyruvate + erythrose-4P => chorismate (module M00022, complete in this genome)]
Step 1: Phosphoenolpyruvate + D-Erythrose 4-phosphate <=> 2-Dehydro-3-deoxy-D-arabino-heptonate 7-phosphate. Phosphoenolpyruvate + D-Erythrose 4-phosphate + H2O <=> 2-Dehydro-3-deoxy-D-arabino-heptonate 7-phosphate + Orthophosphate (R01826, EC 2.5.1.54). Catalysed by 3-deoxy-7-phosphoheptulonate synthase: SFyv_0769, SFyv_2237, SFyv_3856.
Step 2: 2-Dehydro-3-deoxy-D-arabino-heptonate 7-phosphate <=> 3-Dehydroquinate. 2-Dehydro-3-deoxy-D-arabino-heptonate 7-phosphate <=> 3-Dehydroquinate + Orthophosphate (R03083, EC 4.2.3.4). Catalysed by 3-dehydroquinate synthase: SFyv_4916.
Step 3: 3-Dehydroquinate <=> 3-Dehydroshikimate. 3-Dehydroquinate <=> 3-Dehydroshikimate + H2O (R03084, EC 4.2.1.10). Catalysed by 3-dehydroquinate dehydratase I: SFyv_2523.
Step 4: 3-Dehydroshikimate <=> Shikimate. Shikimate + NADP+ <=> 3-Dehydroshikimate + NADPH + H+ (R02413, EC 1.1.1.25, 1.1.1.282). Catalysed by shikimate dehydrogenase: SFyv_4802; quinate/shikimate dehydrogenase: SFyv_2522.
Step 5: Shikimate <=> Shikimate 3-phosphate. ATP + Shikimate <=> ADP + Shikimate 3-phosphate (R02412, EC 2.7.1.71). Catalysed by shikimate kinase: SFyv_0441, SFyv_4918.
Step 6: Shikimate 3-phosphate <=> 5-O-(1-Carboxyvinyl)-3-phosphoshikimate. Phosphoenolpyruvate + Shikimate 3-phosphate <=> Orthophosphate + 5-O-(1-Carboxyvinyl)-3-phosphoshikimate (R03460, EC 2.5.1.19). Catalysed by 3-phosphoshikimate 1-carboxyvinyltransferase: SFyv_1273.
Step 7: 5-O-(1-Carboxyvinyl)-3-phosphoshikimate <=> Chorismate. 5-O-(1-Carboxyvinyl)-3-phosphoshikimate <=> Chorismate + Orthophosphate (R01714, EC 4.2.3.5). Catalysed by chorismate synthase: SFyv_3490.

[Pyridoxal phosphate biosynthesis, erythrose-4P => pyridoxal-P (module M00124, complete in this genome)]
Step 1: D-Erythrose 4-phosphate <=> 4-Phospho-D-erythronate. D-Erythrose 4-phosphate + NAD+ + H2O <=> 4-Phospho-D-erythronate + NADH + H+ (R01825, EC 1.2.1.72). Catalysed by D-erythrose 4-phosphate dehydrogenase: SFyv_4222.
Step 2: 4-Phospho-D-erythronate <=> 2-Oxo-3-hydroxy-4-phosphobutanoate. 4-Phospho-D-erythronate + NAD+ <=> 2-Oxo-3-hydroxy-4-phosphobutanoate + NADH + H+ (R04210, EC 1.1.1.290). Catalysed by erythronate-4-phosphate dehydrogenase: SFyv_3479.
Step 3: 2-Oxo-3-hydroxy-4-phosphobutanoate <=> O-Phospho-4-hydroxy-L-threonine. O-Phospho-4-hydroxy-L-threonine + 2-Oxoglutarate <=> 2-Oxo-3-hydroxy-4-phosphobutanoate + L-Glutamate (R05085, EC 2.6.1.52). Catalysed by phosphoserine aminotransferase: SFyv_1272.
Step 4: O-Phospho-4-hydroxy-L-threonine <=> 2-Amino-3-oxo-4-phosphonooxybutyrate. O-Phospho-4-hydroxy-L-threonine + NAD+ <=> 2-Amino-3-oxo-4-phosphonooxybutyrate + NADH + H+ (R05681, EC 1.1.1.262). Catalysed by 4-hydroxythreonine-4-phosphate dehydrogenase: SFyv_0067.
Step 5: 2-Amino-3-oxo-4-phosphonooxybutyrate <=> 3-Amino-2-oxopropyl phosphate. 2-Amino-3-oxo-4-phosphonooxybutyrate <=> 3-Amino-2-oxopropyl phosphate + CO2 (R07406, EC 1.1.1.262). Catalysed by 4-hydroxythreonine-4-phosphate dehydrogenase: SFyv_0067.
Step 6: 3-Amino-2-oxopropyl phosphate <=> Pyridoxine phosphate. 3-Amino-2-oxopropyl phosphate + 1-Deoxy-D-xylulose 5-phosphate <=> Pyridoxine phosphate + Orthophosphate + 2 H2O (R05838, EC 2.6.99.2). Catalysed by pyridoxine 5-phosphate synthase: SFyv_3807.
Step 7: Pyridoxine phosphate <=> Pyridoxal phosphate. Pyridoxine phosphate + Oxygen <=> Hydrogen peroxide + Pyridoxal phosphate (R00278, EC 1.4.3.5). Catalysed by pyridoxamine 5'-phosphate oxidase: SFyv_2429.

[Lysine degradation, bacteria, L-lysine => succinate (module M00956, complete in this genome)]
Step 1: L-Lysine <=> Cadaverine. L-Lysine <=> Cadaverine + CO2 (R00462, EC 4.1.1.18). Catalysed by lysine decarboxylase: SFyv_0244.
Step 2: Cadaverine <=> 5-Aminopentanal. Cadaverine + 2-Oxoglutarate <=> 5-Aminopentanal + L-Glutamate (R12214, EC 2.6.1.82). Catalysed by putrescine aminotransferase: SFyv_4521.
Step 3: 5-Aminopentanal <=> 5-Aminopentanoate. 5-Aminopentanal + NAD+ + H2O <=> 5-Aminopentanoate + NADH + H+ (R12215, EC 1.2.1.19). Catalysed by aminobutyraldehyde dehydrogenase: SFyv_2596.
Step 4: 5-Aminopentanoate <=> 5-Oxopentanoate. 5-Aminopentanoate + 2-Oxoglutarate <=> 5-Oxopentanoate + L-Glutamate (R02274, EC 2.6.1.48). Catalysed by 4-aminobutyrate aminotransferase / (S)-3-amino-2-methylpropionate transaminase / 5-aminovalerate transaminase: SFyv_3900.
Step 5: 5-Oxopentanoate <=> Glutarate. 5-Oxopentanoate + NAD+ + H2O <=> Glutarate + NADH + H+ (R02401, EC 1.2.1.20). Catalysed by succinate-semialdehyde dehydrogenase / glutarate-semialdehyde dehydrogenase: SFyv_3896, SFyv_3897.
Step 6: Glutarate + 2-Oxoglutarate <=> (S)-2-Hydroxyglutarate + Succinate. Glutarate + 2-Oxoglutarate + Oxygen <=> (S)-2-Hydroxyglutarate + Succinate + CO2 (R12216, EC 1.14.11.64). Catalysed by glutarate dioxygenase: SFyv_3891.
Step 7: (S)-2-Hydroxyglutarate <=> 2-Oxoglutarate. (S)-2-Hydroxyglutarate + Quinone <=> 2-Oxoglutarate + Hydroquinone (R12217, EC 1.1.5.13). Catalysed by (S)-2-hydroxyglutarate dehydrogenase: SFyv_3894.

[UDP-MurNAc biosynthesis, Fru-6P => UDP-MurNAc (module M00995, complete in this genome)]
Step 1: D-Fructose 6-phosphate <=> D-Glucosamine 6-phosphate. L-Glutamine + D-Fructose 6-phosphate <=> L-Glutamate + D-Glucosamine 6-phosphate (R00768, EC 2.6.1.16). Catalysed by glutamine---fructose-6-phosphate transaminase (isomerizing): SFyv_5503.
Step 2: D-Glucosamine 6-phosphate <=> alpha-D-Glucosamine 1-phosphate. alpha-D-Glucosamine 1-phosphate <=> D-Glucosamine 6-phosphate (R02060, EC 5.4.2.10). Catalysed by phosphoglucosamine mutase: SFyv_4670.
Step 3: alpha-D-Glucosamine 1-phosphate <=> N-Acetyl-alpha-D-glucosamine 1-phosphate. Acetyl-CoA + alpha-D-Glucosamine 1-phosphate <=> CoA + N-Acetyl-alpha-D-glucosamine 1-phosphate (R05332, EC 2.3.1.157). Catalysed by bifunctional UDP-N-acetylglucosamine pyrophosphorylase / glucosamine-1-phosphate N-acetyltransferase: SFyv_5504.
